blankName (saracardoso/Metabolic_Models): Fatty acid oxidation (part 2 of 3)
Organism: Homo sapiens
455 reactions and 65 genes.

reaction | equation | compartment | EC | gene rule | PMID
MAR06489: Transport of (S)-3-Hydroxydodecanoyl Coenzyme A from Mitochondria into the Cytosol | (S)-3-hydroxydodecanoyl-CoA [mitochondria] <=> (S)-3-hydroxydodecanoyl-CoA [cytosol] | several | - | DBI | 20511713, 11859412, 16908521, 8001684
MAR05181: Fatty Acid Beta Oxidation (C14->C14Oh), Mitochondrial | FAD + H2O + myristoyl-CoA => (S)-3-hydroxytetradecanoyl-CoA + FADH2 | mitochondria | - | ACADVL and HADHA | 11427448
MAR06586: Transport of (S)-3-Hydroxytetradecanoyl Coenzyme A from Mitochondria into the Cytosol | (S)-3-hydroxytetradecanoyl-CoA [mitochondria] <=> (S)-3-hydroxytetradecanoyl-CoA [cytosol] | several | - | DBI | 20511713, 11859412, 16908521, 8001684
MAR05329: Fatty Acid Beta Oxidation (C16->C16Oh), Mitochondrial | FAD + H2O + palmitoyl-CoA => FADH2 + 3-Hydroxyhexadecanoyl Coenzyme A | mitochondria | - | ACADVL and HADHA | 9510849, 10657369
MAR06491: Transport of 3-Hydroxyhexadecanoylcoa from Mitochondria into the Cytosol | 3-Hydroxyhexadecanoyl Coenzyme A [mitochondria] <=> 3-Hydroxyhexadecanoyl Coenzyme A [cytosol] | several | - | DBI | 20511713, 11859412, 16908521, 8001684
MAR05371: Fatty Acid Beta Oxidation (C18->C18Oh), Mitochondrial | FAD + H2O + stearoyl-CoA => FADH2 + (S)-3-Hydroxyoctadecanoyl Coenzyme A | mitochondria | - | ACADVL and HADHA | 11751554
MAR06528: Transport of (S)-3-Hydroxyoctadecanoyl Coenzyme A from Mitochondria into the Cytosol | (S)-3-Hydroxyoctadecanoyl Coenzyme A [mitochondria] <=> (S)-3-Hydroxyoctadecanoyl Coenzyme A [cytosol] | several | - | DBI | 20511713, 11859412, 16908521, 8001684
MAR00874: Beta Oxidation of Fatty Acid | CoA + dihomo-gamma-linolenoyl-CoA + FAD + H2O + NAD+ => acetyl-CoA + FADH2 + gamma-linolenoyl-CoA + H+ + NADH | mitochondria | 4.2.1.74 | ACADM or ACADS | - Closed in the default model.
MAR00799: Beta Oxidation of Fatty Acid | 5 CoA + gamma-linolenoyl-CoA + 5 H2O + 5 NAD+ + 2 O2 => 5 acetyl-CoA + 5 H+ + 2 H2O2 + 5 NADH + octanoyl-CoA | mitochondria | 4.2.1.74 | ACADM or ACADS | - Closed in the default model.
MAR05358: Fatty Acid Beta Oxidation (C18:3->C16:3), Mitochondrial | CoA + FAD + gamma-linolenoyl-CoA + H2O + NAD+ => acetyl-CoA + FADH2 + H+ + NADH + 4,7,10-Hexadecatrienoyl Coenzyme A | mitochondria | - | ACADVL and HADHA and HADHB | 20195903, 20490924, 17143551 Closed in the default model.
MAR05195: Fatty Acid Beta Oxidation (C16:3->C16:4), Mitochondrial | FAD + 4,7,10-Hexadecatrienoyl Coenzyme A => FADH2 + 2,4,7,10-Hexadecatetraenoyl Coenzyme A | mitochondria | - | ACADVL | 17374501
MAR05302: Fatty Acid Beta Oxidation (C16:4->C16:3), Mitochondrial | H+ + NADPH + 2,4,7,10-Hexadecatetraenoyl Coenzyme A => NADP+ + 3,7,10-Hexadecatrienoyl Coenzyme A | mitochondria | - | DECR1 | 7818482
MAR05229: Isomerization (C16:3), Mitochondrial | 3,7,10-Hexadecatrienoyl Coenzyme A => 2,7,10-Hexadecatrienoyl Coenzyme A | mitochondria | - | ECI1 | 15351645
MAR05208: Fatty Acid Beta Oxidation (C16:3->C14:2), Mitochondrial | CoA + H2O + NAD+ + 2,7,10-Hexadecatrienoyl Coenzyme A => acetyl-CoA + H+ + NADH + 5,8-Tetradecadienoyl Coenzyme A | mitochondria | - | HADHA and HADHB | 20195903, 20490924, 17143551
MAR05123: Fatty Acid Beta Oxidation (C14:2->C12:2), Mitochondrial | CoA + FAD + H2O + NAD+ + 5,8-Tetradecadienoyl Coenzyme A => acetyl-CoA + FADH2 + H+ + NADH + 3,6-Dodecadienoyl Coenzyme A | mitochondria | - | ACADVL and HADHA and HADHB | 20195903, 20490924, 17143551
MAR05075: Isomerization (C12:2), Mitochondrial | 3,6-Dodecadienoyl Coenzyme A => 2,6-Dodecadienoyl Coenzyme A | mitochondria | - | ECI1 | 15351645
MAR05072: Fatty Acid Beta Oxidation (C12:2->C10:1), Mitochondrial | CoA + H2O + NAD+ + 2,6-Dodecadienoyl Coenzyme A => 4-cis-decenoyl-CoA + acetyl-CoA + H+ + NADH | mitochondria | - | ECHS1 and HADH and ACAA2 | 20195903, 20490924, 17143551
MAR04003: Acyl Coenzyme A Oxidase | 4-cis-decenoyl-CoA + O2 => 2-trans-4-cis-decadienoyl-CoA + H2O2 | mitochondria | 1.3.3.6 | ACOX1 | 11356164, 7775433
MAR04970: Reduction (C10:2->C10:1), Mitochondrial | 2-trans-4-cis-decadienoyl-CoA + H+ + NADPH => NADP+ + trans-3-decenoyl-CoA | mitochondria | - | DECR1 | 7818482
MAR00922: Beta Oxidation Fatty Acid | (8Z,11Z,14Z,17Z)-eicosatetraenoyl-CoA + CoA + FAD + H2O + NAD+ => (6Z,9Z,12Z,15Z)-octadecatetraenoyl-CoA + acetyl-CoA + FADH2 + H+ + NADH | mitochondria | 4.2.1.74 | ACADM or ACADS | - Closed in the default model.
MAR00818: Beta Oxidation of Fatty Acid | (6Z,9Z,12Z,15Z)-octadecatetraenoyl-CoA + 5 CoA + FAD + 5 H2O + 5 NAD+ => 5 acetyl-CoA + FADH2 + 5 H+ + 5 NADH + octanoyl-CoA | mitochondria | 4.2.1.74 | ACADM or ACADS | - Closed in the default model.
MAR05365: Fatty Acid Beta Oxidation (C18:4->C16:4), Mitochondrial | (6Z,9Z,12Z,15Z)-octadecatetraenoyl-CoA + CoA + FAD + H2O + NAD+ => acetyl-CoA + FADH2 + H+ + NADH + 4,7,10,13-Hexadecatetraenoyl Coenzyme A | mitochondria | - | ACADVL and HADHA and HADHB | 20195903, 20490924, 17143551 Closed in the default model.
MAR05298: Fatty Acid Beta Oxidation (C16:4->C16:5), Mitochondrial | FAD + 4,7,10,13-Hexadecatetraenoyl Coenzyme A => FADH2 + 2,4,7,10,13-Hexadecapentaenoyl Coenzyme A | mitochondria | - | ACADVL | 17374501
MAR05312: Fatty Acid Beta Oxidation (C16:5->C16:4), Mitochondrial | H+ + NADPH + 2,4,7,10,13-Hexadecapentaenoyl Coenzyme A => NADP+ + 3,7,10,13-Hexadecatetraenoyl Coenzyme A | mitochondria | - | DECR1 | 7818482
MAR05306: Isomerization (C16:4), Mitochondrial | 3,7,10,13-Hexadecatetraenoyl Coenzyme A => 2,7,10,13-Hexadecatetraenoyl Coenzyme A | mitochondria | - | ECI1 | 15351645
MAR05242: Fatty Acid Beta Oxidation (C16:4->C14:3), Mitochondrial | CoA + H2O + NAD+ + 2,7,10,13-Hexadecatetraenoyl Coenzyme A => acetyl-CoA + H+ + NADH + 5,8,11-Tetradecatrienoyl Coenzyme A | mitochondria | - | HADHA and HADHB | 20195903, 20490924, 17143551
MAR00930: Beta Oxidation of Long Chain Fatty Acid | (7Z,10Z,13Z,16Z)-docosatetraenoyl-CoA + CoA + FAD + H2O + NAD+ => acetyl-CoA + arachidonyl-CoA + FADH2 + H+ + NADH | mitochondria | 4.2.1.74 | ACADM or ACADS | - Closed in the default model.
MAR00916: Beta Oxidation of Long Chain Fatty Acid | arachidonyl-CoA + 9 CoA + 5 FAD + 9 H2O + 9 NAD+ => 10 acetyl-CoA + 5 FADH2 + 9 H+ + 9 NADH | mitochondria | 1.3.99.3 | ACADM or ACADS | 2565344, 3035565 Closed in the default model.
MAR00965: Beta Oxidation of Long Chain Fatty Acid | (4Z,7Z,10Z,13Z,16Z)-docosapentaenoyl-CoA + CoA + H2O + NAD+ + O2 => (5Z,8Z,11Z,14Z,17Z)-eicosapentaenoyl-CoA + acetyl-CoA + H+ + H2O2 + NADH | mitochondria | 4.2.1.74 | ACADM or ACADS | - Closed in the default model.
MAR00923: Beta Oxidation of Fatty Acid | (5Z,8Z,11Z,14Z,17Z)-eicosapentaenoyl-CoA + CoA + H2O + NAD+ => (6Z,9Z,12Z,15Z)-octadecatetraenoyl-CoA + acetyl-CoA + H+ + NADH | mitochondria | 4.2.1.74 | ACADM or ACADS | - Closed in the default model.
MAR00970: Beta Oxidation of Long Chain Fatty Acid | (4Z,7Z,10Z,13Z,16Z,19Z)-docosahexaenoyl-CoA + CoA + H2O + NAD+ => (5Z,8Z,11Z,14Z,17Z)-eicosapentaenoyl-CoA + acetyl-CoA + H+ + NADH | mitochondria | 4.2.1.74 | ACADM or ACADS | 2565344, 3035565 Closed in the default model.
MAR00975: Beta Oxidation of Long Chain Fatty Acid | (15Z)-tetracosenoyl-CoA + 3 CoA + 3 H2O + 3 NAD+ + 3 O2 => 3 acetyl-CoA + 3 H+ + 3 H2O2 + 3 NADH + oleoyl-CoA | peroxisome | 4.2.1.74 | (ACAA1 and HSD17B4 and ACOX1) or (ACAA1 and EHHADH and ACOX1) | -
MAR03483: Acetyl Coenzyme A C-Acyltransferase | 3-oxo-all-cis-6,9,12,15,18-tetracosapentaenoyl-CoA + CoA + 2 H+ <=> acetyl-CoA + (7Z,10Z,13Z,16Z)-docosatetraenoyl-CoA | peroxisome | 2.3.1.16 | ACAA1 | 11734209
MAR00952: Beta Oxidation of Long Chain Fatty Acid | CoA + H2O + NAD+ + O2 + (7Z,10Z,13Z,16Z)-docosatetraenoyl-CoA => acetyl-CoA + arachidonyl-CoA + H+ + H2O2 + NADH | peroxisome | 4.2.1.74 | (ACAA1 and HSD17B4 and ACOX1) or (ACAA1 and EHHADH and ACOX1) | -
MAR02123: Palmitoyl Coenzyme A:L-Carnitine O-Palmitoyltransferase | arachidonyl-CoA + L-carnitine => CoA + arachidonyl-carnitine | peroxisome | 2.3.1.21 | CPT1A and CPT2 | 1735445, 1988962, 2355017, 6361812, 7892212
MAR00977: Beta Oxidation of Long Chain Fatty Acid | (9Z,12Z,15Z,18Z)-tetracosatetraenoyl-CoA + CoA + H2O + NAD+ + O2 => acetyl-CoA + H+ + H2O2 + NADH + (7Z,10Z,13Z,16Z)-docosatetraenoyl-CoA | peroxisome | 4.2.1.74 | (ACAA1 and HSD17B4 and ACOX1) or (ACAA1 and EHHADH and ACOX1) | -
MAR00978: Beta Oxidation of Long Chain Fatty Acid | (9Z,12Z,15Z,18Z,21Z)-tetracosapentaenoyl-CoA + CoA + H2O + NAD+ + O2 => acetyl-CoA + H+ + H2O2 + NADH + (7Z,10Z,13Z,16Z,19Z)-docosapentaenoyl-CoA | peroxisome | 4.2.1.74 | (ACAA1 and HSD17B4 and ACOX1) or (ACAA1 and EHHADH and ACOX1) | -
MAR00982: Beta Oxidation of Long Chain Fatty Acid | (6Z,9Z,12Z,15Z,18Z)-tetracosapentaenoyl-CoA + CoA + H2O + NAD+ + O2 => (4Z,7Z,10Z,13Z,16Z)-docosapentaenoyl-CoA + acetyl-CoA + H+ + H2O2 + NADH | peroxisome | 4.2.1.74 | (ACAA1 and HSD17B4 and ACOX1) or (ACAA1 and EHHADH and ACOX1) | -
MAR00968: Beta Oxidation of Long Chain Fatty Acid | (4Z,7Z,10Z,13Z,16Z)-docosapentaenoyl-CoA + CoA + H2O + NAD+ + O2 => acetyl-CoA + H+ + H2O2 + NADH + (5Z,8Z,11Z,14Z,17Z)-eicosapentaenoyl-CoA | peroxisome | 4.2.1.74 | (ACAA1 and HSD17B4 and ACOX1) or (ACAA1 and EHHADH and ACOX1) | -
MAR00927: Beta Oxidation of Long Chain Fatty Acid | CoA + H2O + NAD+ + (5Z,8Z,11Z,14Z,17Z)-eicosapentaenoyl-CoA => acetyl-CoA + H+ + NADH + (6Z,9Z,12Z,15Z)-octadecatetraenoyl-CoA | peroxisome | 4.2.1.74 | (ACAA1 and EHHADH and ACOX1) or (ACAA1 and HSD17B4 and ACOX1) | -
MAR00833: Beta Oxidation of Long Chain Fatty Acid | 5 CoA + 5 H2O + 5 NAD+ + O2 + (6Z,9Z,12Z,15Z)-octadecatetraenoyl-CoA => 5 acetyl-CoA + 5 H+ + H2O2 + 5 NADH + octanoyl-CoA | peroxisome | 4.2.1.74 | (ACAA1 and HSD17B4 and ACOX1) or (ACAA1 and EHHADH and ACOX1) | -
MAR06344: Fatty Acid Beta Oxidation (C8->C6), Peroxisomal | CoA + H2O + NAD+ + O2 + octanoyl-CoA => acetyl-CoA + H+ + H2O2 + hexanoyl-CoA + NADH | peroxisome | - | ACAA1 and EHHADH and HSD17B4 and ACOX1 | 11411544
MAR06284: Fatty Acid Beta Oxidation (C6->C4), Peroxisomal | CoA + H2O + hexanoyl-CoA + NAD+ + O2 => acetyl-CoA + butyryl-CoA + H+ + H2O2 + NADH | peroxisome | - | ACAA1 and EHHADH and HSD17B4 and ACOX1 | 11356164
MAR10377: Acylcoa Hydrolase, Peroxisome | H2O + hexanoyl-CoA => CoA + H+ + Hexanoate (N-C6:0) | peroxisome | - | - | - Closed in the default model.
MAR05366: Fatty Acid Beta Oxidation (C18:4->C16:4), Peroxisomal | CoA + H2O + NAD+ + O2 + (6Z,9Z,12Z,15Z)-octadecatetraenoyl-CoA => acetyl-CoA + H+ + H2O2 + NADH + 4,7,10,13-Hexadecatetraenoyl Coenzyme A | peroxisome | - | ACAA1 and EHHADH and HSD17B4 and ACOX1 | 20558530
MAR05300: Fatty Acid Beta Oxidation (C16:4->C16:5), Peroxisomal | O2 + 4,7,10,13-Hexadecatetraenoyl Coenzyme A => H2O2 + 2,4,7,10,13-Hexadecapentaenoyl Coenzyme A | peroxisome | - | ACOX1 | 18536048, 17458872
MAR05321: Fatty Acid Beta Oxidation (C16:5->C16:4), Peroxisomal | H+ + NADPH + 2,4,7,10,13-Hexadecapentaenoyl Coenzyme A => NADP+ + 3,7,10,13-Hexadecatetraenoyl Coenzyme A | peroxisome | - | DECR2 | 11514237
MAR05309: Isomerization (C16:4), Peroxisomal | 3,7,10,13-Hexadecatetraenoyl Coenzyme A => 2,7,10,13-Hexadecatetraenoyl Coenzyme A | peroxisome | - | EHHADH or ECI2 | 1495956, 2303409, 10419495, 3582650
MAR05256: Fatty Acid Beta Oxidation (C16:4->C14:3), Peroxisomal | CoA + H2O + NAD+ + 2,7,10,13-Hexadecatetraenoyl Coenzyme A => acetyl-CoA + H+ + NADH + 5,8,11-Tetradecatrienoyl Coenzyme A | peroxisome | - | ACAA1 and EHHADH and HSD17B4 | 7876265, 20558530
MAR05178: Fatty Acid Beta Oxidation (C14:3->C12:3), Peroxisomal | CoA + H2O + NAD+ + O2 + 5,8,11-Tetradecatrienoyl Coenzyme A => acetyl-CoA + H+ + H2O2 + NADH + 3,6,9-Dodecatrienoyl Coenzyme A | peroxisome | - | ACAA1 and EHHADH and HSD17B4 and ACOX1 | 20558530
MAR05093: Isomerization (C12:3), Peroxisomal | 3,6,9-Dodecatrienoyl Coenzyme A => 2,6,9-Dodecatrienoyl Coenzyme A | peroxisome | - | EHHADH or ECI2 | 1495956, 2303409, 10419495, 3582650
MAR05086: Fatty Acid Beta Oxidation (C12:3->C10:2), Peroxisomal | CoA + H2O + NAD+ + 2,6,9-Dodecatrienoyl Coenzyme A => acetyl-CoA + H+ + NADH + 4,7-Decadienoyl Coenzyme A | peroxisome | - | ACAA1 and EHHADH and HSD17B4 | 20558530, 20064629
MAR04981: Fatty Acid Beta Oxidation (C10:2->C10:3), Peroxisomal | O2 + 4,7-Decadienoyl Coenzyme A => H2O2 + 2,4,7-Decatrienoyl Coenzyme A | peroxisome | - | ACOX1 | 18536048, 17458872
MAR05017: Fatty Acid Beta Oxidation (C10:3->C10:2), Peroxisomal | H+ + NADPH + 2,4,7-Decatrienoyl Coenzyme A => NADP+ + 3,7-Decadienoyl Coenzyme A | peroxisome | - | DECR2 | 11514237
MAR04991: Isomerization (C10:2), Peroxisomal | 3,7-Decadienoyl Coenzyme A => 2,7-Decadienoyl Coenzyme A | peroxisome | - | EHHADH or ECI2 | 1495956, 2303409, 10419495, 3582650
MAR04987: Fatty Acid Beta Oxidation (C10:2->C8:1), Peroxisomal | CoA + H2O + NAD+ + 2,7-Decadienoyl Coenzyme A => acetyl-CoA + H+ + NADH + 5-Octenoyl Coenzyme A | peroxisome | - | ACAA1 and EHHADH and HSD17B4 | 20558530
MAR06322: Fatty Acid Beta Oxidation (C8:1->C6:1), Peroxisomal | CoA + H2O + NAD+ + O2 + 5-Octenoyl Coenzyme A => acetyl-CoA + H+ + H2O2 + NADH + 3-Hexenoyl Coenzyme A | peroxisome | - | ACAA1 and EHHADH and HSD17B4 and ACOX1 | 20558530
MAR06282: Isomerization (C6:1), Peroxisomal | 3-Hexenoyl Coenzyme A => (2E)-hexenoyl-CoA | peroxisome | - | EHHADH or ECI2 | 1495956, 2303409, 10419495, 3582650
MAR06280: Fatty Acid Beta Oxidation (C6:1->C4:0), Peroxisomal | (2E)-hexenoyl-CoA + CoA + H2O + NAD+ => acetyl-CoA + butyryl-CoA + H+ + NADH | peroxisome | - | ACAA1 and EHHADH and HSD17B4 | 20064629
MAR05382: Fatty Acid Beta Oxidation (C22:5->C22:6), Peroxisomal | (4Z,7Z,10Z,13Z,16Z)-docosapentaenoyl-CoA + O2 => H2O2 + 2,4,7,10,13,16-Docosahexenoyl Coenzyme A | peroxisome | - | ACOX1 | 18536048, 17458872
MAR05405: Fatty Acid Beta Oxidation (C22:6->C22:5), Peroxisomal | H+ + NADPH + 2,4,7,10,13,16-Docosahexenoyl Coenzyme A => NADP+ + 3,7,10,13,16-Docosapentenoyl Coenzyme A | peroxisome | - | DECR2 | 11514237
MAR05402: Isomerization (C22:5), Peroxisomal | 3,7,10,13,16-Docosapentenoyl Coenzyme A => 2,7,10,13,16-Docosapentenoyl Coenzyme A | peroxisome | - | EHHADH or ECI2 | 1495956, 2303409, 10419495, 3582650
MAR05379: Fatty Acid Beta Oxidation (C22:5->C20:4), Peroxisomal | CoA + H2O + NAD+ + 2,7,10,13,16-Docosapentenoyl Coenzyme A => acetyl-CoA + H+ + NADH + 5,8,11,14-Eicosatetraenoyl Coenzyme A | peroxisome | - | ACAA1 and EHHADH and HSD17B4 | 20064629
MAR05374: Fatty Acid Beta Oxidation (C20:4->C20:5), Peroxisomal | O2 + 5,8,11,14-Eicosatetraenoyl Coenzyme A => H2O2 + 2,5,8,11,14-Eicosapentaenoyl Coenzyme A | peroxisome | - | ACOX1 | 18536048, 17458872
MAR05375: Fatty Acid Beta Oxidation (C20:5->C18:4), Peroxisomal | CoA + H2O + NAD+ + 2,5,8,11,14-Eicosapentaenoyl Coenzyme A => acetyl-CoA + H+ + NADH + 3,6,9,12-Octadecatetraenoyl Coenzyme A | peroxisome | - | ACAA1 and EHHADH and HSD17B4 | 20064629
MAR05368: Isomerization (C18:4), Peroxisomal | 3,6,9,12-Octadecatetraenoyl Coenzyme A => 2,6,9,12-Octadecatetraenoyl Coenzyme A | peroxisome | - | EHHADH or ECI2 | 1495956, 2303409, 10419495, 3582650
MAR05364: Fatty Acid Beta Oxidation (C18:4->C16:3), Peroxisomal | CoA + H2O + NAD+ + 2,6,9,12-Octadecatetraenoyl Coenzyme A => acetyl-CoA + H+ + NADH + 4,7,10-Hexadecatrienoyl Coenzyme A | peroxisome | - | ACAA1 and EHHADH and HSD17B4 | 20064629
MAR05196: Fatty Acid Beta Oxidation (C16:3->C16:4), Peroxisomal | O2 + 4,7,10-Hexadecatrienoyl Coenzyme A => H2O2 + 2,4,7,10-Hexadecatetraenoyl Coenzyme A | peroxisome | - | ACOX1 | 18536048, 17458872
MAR05293: Fatty Acid Beta Oxidation (C16:4->C16:3), Peroxisomal | H+ + NADPH + 2,4,7,10-Hexadecatetraenoyl Coenzyme A => NADP+ + 3,7,10-Hexadecatrienoyl Coenzyme A | peroxisome | - | DECR2 | 11514237
MAR05235: Isomerization (C16:3), Peroxisomal | 3,7,10-Hexadecatrienoyl Coenzyme A => 2,7,10-Hexadecatrienoyl Coenzyme A | peroxisome | - | EHHADH or ECI2 | 1495956, 2303409, 10419495, 3582650
MAR05193: Fatty Acid Beta Oxidation (C16:3->C14:2), Peroxisomal | CoA + H2O + NAD+ + 2,7,10-Hexadecatrienoyl Coenzyme A => acetyl-CoA + H+ + NADH + 5,8-Tetradecadienoyl Coenzyme A | peroxisome | - | ACAA1 and EHHADH and HSD17B4 | 20558530
MAR05175: Fatty Acid Beta Oxidation (C14:2->C12:2), Peroxisomal | CoA + H2O + NAD+ + O2 + 5,8-Tetradecadienoyl Coenzyme A => acetyl-CoA + H+ + H2O2 + NADH + 3,6-Dodecadienoyl Coenzyme A | peroxisome | - | ACAA1 and EHHADH and HSD17B4 and ACOX1 | 20558530
MAR05081: Isomerization (C12:2), Peroxisomal | 3,6-Dodecadienoyl Coenzyme A => 2,6-Dodecadienoyl Coenzyme A | peroxisome | - | EHHADH or ECI2 | 1495956, 2303409, 10419495, 3582650
MAR06483: Fatty Acid Beta Oxidation (C12:2->C10:1), Peroxisomal | CoA + H2O + NAD+ + 2,6-Dodecadienoyl Coenzyme A => 4-cis-decenoyl-CoA + acetyl-CoA + H+ + NADH | peroxisome | - | ACAA1 and EHHADH and HSD17B4 | 20558530
MAR02818: RE1519X | 4-cis-decenoyl-CoA + FAD => 2-trans-4-cis-decadienoyl-CoA + FADH2 | peroxisome | 1.3.99.13 | ACOX3 or ACOX1 | 10407780, 11356167, 8973539
MAR04974: Fatty Acid Beta Oxidation (C10:2->C10:1), Peroxisomal | 2-trans-4-cis-decadienoyl-CoA + H+ + NADPH => NADP+ + trans-3-decenoyl-CoA | peroxisome | - | DECR2 | 11514237 Closed in the default model.
MAR04966: Fatty Acid Beta Oxidation (C10:1->C10:2), Peroxisomal | 4-cis-decenoyl-CoA + O2 => 2-trans-4-cis-decadienoyl-CoA + H2O2 | peroxisome | - | ACOX1 | 18536048, 17458872
MAR01001: Beta Oxidation of Long Chain Fatty Acid | (6Z,9Z,12Z,15Z,18Z,21Z)-tetracosahexaenoyl-CoA + CoA + H2O + NAD+ + O2 => (4Z,7Z,10Z,13Z,16Z,19Z)-docosahexaenoyl-CoA + acetyl-CoA + H+ + H2O2 + NADH | peroxisome | 4.2.1.74 | (ACAA1 and HSD17B4 and ACOX1) or (ACAA1 and EHHADH and ACOX1) | -
MAR00972: Beta Oxidation of Long Chain Fatty Acid | (4Z,7Z,10Z,13Z,16Z,19Z)-docosahexaenoyl-CoA + CoA + H2O + NAD+ => acetyl-CoA + H+ + NADH + (5Z,8Z,11Z,14Z,17Z)-eicosapentaenoyl-CoA | peroxisome | 4.2.1.74 | (ACAA1 and HSD17B4 and ACOX1) or (ACAA1 and EHHADH and ACOX1) | -
MAR01005: Beta Oxidation of Long Chain Fatty Acid | CoA + H2O + hexacosanoyl-CoA + NAD+ + O2 => acetyl-CoA + H+ + H2O2 + NADH + tetracosanoyl-CoA | peroxisome | 4.2.1.74 | (ACAA1 and HSD17B4 and ACOX1) or (ACAA1 and EHHADH and ACOX1) | -
MAR00974: Beta Oxidation of Long Chain Fatty Acid | 2 CoA + 2 H2O + 2 NAD+ + 2 O2 + tetracosanoyl-CoA => 2 acetyl-CoA + eicosanoyl-CoA + 2 H+ + 2 H2O2 + 2 NADH | peroxisome | 4.2.1.74 | (ACAA1 and HSD17B4 and ACOX1) or (ACAA1 and EHHADH and ACOX1) | -
MAR00872: Beta Oxidation of Long Chain Fatty Acid | CoA + eicosanoyl-CoA + H2O + NAD+ + O2 => acetyl-CoA + H+ + H2O2 + NADH + stearoyl-CoA | peroxisome | 4.2.1.74 | (ACAA1 and HSD17B4 and ACOX1) or (ACAA1 and EHHADH and ACOX1) | -
MAR00777: Beta Oxidation of Long Chain Fatty Acid | CoA + H2O + NAD+ + O2 + stearoyl-CoA => acetyl-CoA + H+ + H2O2 + NADH + palmitoyl-CoA | peroxisome | 2.3.1.16 | (ACAA1 and HSD17B4 and ACOX1) or (ACAA1 and EHHADH and ACOX1) | -
MAR00759: Beta Oxidation of Long Chain Fatty Acid | 4 CoA + 4 H2O + 4 NAD+ + 4 O2 + palmitoyl-CoA => 4 acetyl-CoA + 4 H+ + 4 H2O2 + 4 NADH + octanoyl-CoA | peroxisome | 4.2.1.74 | (ACAA1 and HSD17B4 and ACOX1) or (ACAA1 and EHHADH and ACOX1) | -
MAR02121: Palmitoyl Coenzyme A:L-Carnitine O-Palmitoyltransferase | L-carnitine + palmitoyl-CoA <=> CoA + L-palmitoylcarnitine | peroxisome | 2.3.1.21 | CPT1A and CPT2 | 1735445, 1988962, 2355017, 6361812, 7892212
MAR05327: Fatty Acid Beta Oxidation (C16->C14), Peroxisomal | CoA + H2O + NAD+ + O2 + palmitoyl-CoA => acetyl-CoA + H+ + H2O2 + myristoyl-CoA + NADH | peroxisome | - | ACAA1 and EHHADH and HSD17B4 and ACOX1 | 11411544, 7876265
MAR05180: Fatty Acid Beta Oxidation (C14->C12), Peroxisomal | CoA + H2O + myristoyl-CoA + NAD+ + O2 => acetyl-CoA + H+ + H2O2 + lauroyl-CoA + NADH | peroxisome | - | ACAA1 and EHHADH and HSD17B4 and ACOX1 | 11411544
MAR05097: Fatty Acid Beta Oxidation (C12->C10), Peroxisomal | CoA + H2O + lauroyl-CoA + NAD+ + O2 => acetyl-CoA + decanoyl-CoA + H+ + H2O2 + NADH | peroxisome | - | ACAA1 and EHHADH and HSD17B4 and ACOX1 | 11411544
MAR05025: Fatty Acid Beta Oxidation (C10->C8), Peroxisomal | CoA + decanoyl-CoA + H2O + NAD+ + O2 => acetyl-CoA + H+ + H2O2 + NADH + octanoyl-CoA | peroxisome | - | ACAA1 and EHHADH and HSD17B4 and ACOX1 | 11411544
MAR05431: Fatty Acid Beta Oxidation (C24->C22), Peroxisomal | CoA + H2O + NAD+ + O2 + tetracosanoyl-CoA => acetyl-CoA + docosanoyl-CoA + H+ + H2O2 + NADH | peroxisome | - | ACAA1 and EHHADH and HSD17B4 and ACOX1 | 2117919
MAR05421: Fatty Acid Beta Oxidation (C22->C20), Peroxisomal | CoA + docosanoyl-CoA + H2O + NAD+ + O2 => acetyl-CoA + eicosanoyl-CoA + H+ + H2O2 + NADH | peroxisome | - | ACAA1 and EHHADH and HSD17B4 and ACOX1 | 11124748
MAR01452: Heptadecanoate Transport into the Mitochondria | heptadecanoylcarnitine [cytosol] <=> heptadecanoylcarnitine [mitochondria] | several | 1.1.1.88 | SLC25A20 | 14598172
MAR01475: Lecithin-Cholesterol Acyltransferase | cholesterol + PC-LD pool => cholesterol-ester pool + 2-lysolecithin pool | extracellular | 2.3.1.43 | LCAT | 11435418, 11966470 Closed in the default model.
MAR01486: Transport into the Mitochondria (Carnitine) | (6Z,9Z)-octadecadienoylcarnitine [cytosol] => (6Z,9Z)-octadecadienoylcarnitine [mitochondria] | several | 4.4.1.5 | SLC25A20 | - Closed in the default model.
MAR01487: Transport into the Mitochondria (Carnitine) | linoleic-carnitine [cytosol] <=> linoleic-carnitine [mitochondria] | several | - | SLC25A20 | -
MAR01492: Transport into the Mitochondria (Carnitine) | gamma-linolenoylcarnitine [cytosol] => gamma-linolenoylcarnitine [mitochondria] | several | - | SLC25A20 | - Closed in the default model.
MAR01587: Transport into the Cytosol from Peroxisome (Carnitine) | O-propanoylcarnitine [peroxisome] => O-propanoylcarnitine [cytosol] | several | - | - | 7654220
MAR01588: Transport into the Mitochondria from Cytosol (Carnitine) | O-propanoylcarnitine [cytosol] <=> O-propanoylcarnitine [mitochondria] | several | - | SLC25A20 | 7654220
MAR01671: Pentadecanoate Transport into the Mitochondria | pentadecanoylcarnitine [cytosol] <=> pentadecanoylcarnitine [mitochondria] | several | 4.2.1.17 | SLC25A20 | 14598172
MAR01721: Transport into the Mitochondria (Carnitine) | (6Z,9Z,12Z,15Z)-octadecatetraenoylcarnitine [cytosol] => (6Z,9Z,12Z,15Z)-octadecatetraenoylcarnitine [mitochondria] | several | 2.4.99.7 | SLC25A20 | - Closed in the default model.
MAR01755: Transport into the Mitochondria (Carnitine) | (9Z,12Z,15Z,18Z,21Z)-tetracosapentaenoylcarnitine [cytosol] <=> (9Z,12Z,15Z,18Z,21Z)-tetracosapentaenoylcarnitine [mitochondria] | several | - | SLC25A20 | -
MAR01763: Transport into the Mitochondria (Carnitine) | (6Z,9Z,12Z,15Z,18Z)-tetracosapentaenoylcarnitine [cytosol] <=> (6Z,9Z,12Z,15Z,18Z)-tetracosapentaenoylcarnitine [mitochondria] | several | 3.6.1.15 | SLC25A20 | -
MAR01775: Transport into the Mitochondria (Carnitine) | (9Z,12Z,15Z,18Z)-tetracosatetraenoylcarnitine [cytosol] <=> (9Z,12Z,15Z,18Z)-tetracosatetraenoylcarnitine [mitochondria] | several | - | SLC25A20 | -
MAR01799: Transport into the Mitochondria (Carnitine) | (5Z,8Z,11Z,14Z,17Z)-eicosapentaenoylcarnitine [cytosol] => (5Z,8Z,11Z,14Z,17Z)-eicosapentaenoylcarnitine [mitochondria] | several | 1.11.1.7 | SLC25A20 | - Closed in the default model.
MAR01814: Transport into the Mitochondria (Carnitine) | tetradecenoylcarnitine(5) [cytosol] => tetradecenoylcarnitine(5) [mitochondria] | several | 2.7.1.28 | SLC25A20 | - Closed in the default model.
MAR02122: Palmitoyl Coenzyme A:L-Carnitine O-Palmitoyltransferase | L-carnitine + linoleoyl-CoA => CoA + linoleic-carnitine | peroxisome | 2.3.1.21 | CPT1A and CPT2 | 1735445, 1988962, 2355017, 6361812, 7892212
MAR02310: Long-Chain-Fatty-Acid---Coa Ligase | ATP + CoA + palmitolate => AMP + PPi + (2E)-hexadecenoyl-CoA | endoplasmic reticulum | 6.2.1.3 | ACSL4 or ACSL3 or ACSBG2 or SLC27A2 or ACSL1 or ACSL6 or ACSL5 | 8584017
MAR02312: Long-Chain-Fatty-Acid---Coa Ligase | ATP + CoA + palmitolate => AMP + PPi + (2E)-hexadecenoyl-CoA | cytosol | 6.2.1.3 | ACSL4 or ACSL3 or ACSBG2 or SLC27A2 or ACSL1 or ACSL6 or ACSL5 | 8584017 Closed in the default model.
MAR02313: Long-Chain-Fatty-Acid---Coa Ligase | ATP + CoA + 8 H+ + stearidonic acid => AMP + PPi + stearoyl-CoA | endoplasmic reticulum | 6.2.1.3 | ACSL4 or ACSL3 or ACSBG2 or SLC27A2 or ACSL1 or ACSL6 or ACSL5 | 8584017
MAR02314: Long-Chain-Fatty-Acid---Coa Ligase | ATP + CoA + linolenate => AMP + gamma-linolenoyl-CoA + PPi | endoplasmic reticulum | 6.2.1.3 | ACSL4 or ACSL3 or ACSBG2 or SLC27A2 or ACSL1 or ACSL6 or ACSL5 | 8584017 Closed in the default model.
MAR02381: Long-Chain-Acyl Coenzyme A Dehydrogenase | 3-oxooleoyl-CoA + CoA => acetyl-CoA + palmitoleoyl-CoA | mitochondria | 2.3.1.86 | (HADHB and ACAA2) or (ACAA1 and HADHB) | -
MAR02804: RE1516X | FAD + linoleoyl-CoA <=> FADH2 + trans,cis,cis-2,9,12-octadecatrienoyl-CoA | peroxisome | 1.3.99.13 | ACOX3 or ACOX1 | 10407780, 11356167, 8973539
MAR02808: RE1517X | cis,cis-palmito-7,10-dienoyl-CoA + FAD <=> FADH2 + trans,cis,cis-2,7,10-hexadecatrienoyl-CoA | peroxisome | 1.3.99.13 | ACOX3 or ACOX1 | 10407780, 11356167, 8973539
MAR02810: RE1518X | cis,cis-myristo-5,8-dienoyl-CoA + FAD <=> FADH2 + trans-2-cis,cis-5,8-tetradecatrienoyl-CoA | peroxisome | 1.3.99.13 | ACOX3 or ACOX1 | 10407780, 11356167, 8973539
MAR03273: Long-Chain-Fatty-Acid- Coenzyme A Ligase | ATP + CoA + palmitolate => AMP + palmitoleoyl-CoA + PPi | mitochondria | 6.2.1.3 | ACSL4 or ACSL3 or ACSL1 or ACSL6 or ACSL5 | 10479480, 9784915 Closed in the default model.
MAR03276: RE2913X | FAD + palmitoleoyl-CoA <=> FADH2 + trans,cis-hexadeca-2,9-dienoyl-CoA | peroxisome | 1.3.99.3 | ACOX3 or ACOX1 | 1047780, 11135616, 8973539
MAR03289: RE2914X | (7Z)-tetradecenoyl-CoA + FAD <=> FADH2 + trans,cis-myristo-2,7-dienoyl-CoA | peroxisome | 1.3.99.3 | ACOX3 or ACOX1 | 1047780, 11135616, 8973539
MAR03371: Acyl Coenzyme A Oxidase | cis,cis-myristo-5,8-dienoyl-CoA + O2 => H2O2 + trans-2-cis,cis-5,8-tetradecatrienoyl-CoA | mitochondria | 1.3.3.6 | ACOX1 | 10407780, 7775433
MAR03374: Dodecenoyl Coenzyme A Isomerase | trans-2-cis,cis-5,8-tetradecatrienoyl-CoA <=> (3E,5Z,8Z)-Tetradecatrienoyl Coenzyme A | mitochondria | 5.3.3.8 | EHHADH or ECI1 or ECI2 | 10407780, 7775433
MAR03376: RE3000M | (3E,5Z,8Z)-Tetradecatrienoyl Coenzyme A <=> Trans-2-Cis,Cis-4,8-Tetradecatrienoyl Coenzyme A | mitochondria | 2.3.1.16 | ECH1 | 10407780, 7775433
MAR03377: 2,4-Dienoyl Coenzyme A Reductase (NADPH) | H+ + NADPH + Trans-2-Cis,Cis-4,8-Tetradecatrienoyl Coenzyme A <=> NADP+ + Trans-3-Cis-8-Tetradecadienoyl Coenzyme A | mitochondria | 1.3.1.34 | DECR1 | 10407780, 7775433
MAR03378: Dodecenoyl Coenzyme A Isomerase | Trans-2-Cis-8-Tetradecadienoyl Coenzyme A <=> Trans-3-Cis-8-Tetradecadienoyl Coenzyme A | mitochondria | 5.3.3.8 | EHHADH or ECI1 or ECI2 | 10407780, 7775433
MAR03379: Enoyl Coenzyme A Hydratase | H2O + Trans-2-Cis-8-Tetradecadienoyl Coenzyme A <=> (3S)-3-Hydroxy-Cis-8-Tetradecenoyl Coenzyme A | mitochondria | 4.2.1.17 | HADHA or EHHADH or ECHS1 or HADHB | 10407780, 7775433
MAR03380: 3-Hydroxyacyl Coenzyme A Dehydrogenase | NAD+ + (3S)-3-Hydroxy-Cis-8-Tetradecenoyl Coenzyme A <=> H+ + NADH + 3-Oxo-Cis-8-Tetradecenoyl Coenzyme A | mitochondria | 1.1.1.35 | HSD17B10 or EHHADH or HSD17B4 or HADH | 10407780, 7775433
MAR03389: Phytanate- Coenzyme A Ligase | ATP + CoA + phytanic acid <=> AMP + PPi + 3(S)-Phytanoyl Coenzyme A | peroxisome | 6.2.1.24 | SLC27A2 | 11356164
MAR03384: Phytanoyl Coenzyme A Dioxygenase | AKG + O2 + 3(S)-Phytanoyl Coenzyme A => CO2 + succinate + 3(S)-2-Hydroxyphytanoyl Coenzyme A | peroxisome | 1.14.11.18 | PHYH | 8954107
MAR03385: RE3072X | 3(S)-2-Hydroxyphytanoyl Coenzyme A <=> 2(S)-pristanal + formyl-CoA | peroxisome | 1.2.1.3 | HACL1 | 10468558
MAR03386: Long-Chain-Aldehyde Dehydrogenase | 2(S)-pristanal + H2O + NAD+ <=> 2 H+ + NADH + pristanic acid | peroxisome | 1.2.1.48 | - | 11356164, 9662422
MAR03387: Long-Chain-Fatty-Acid- Coenzyme A Ligase | ATP + CoA + pristanic acid => (2S)-pristanoyl-CoA + AMP + PPi | peroxisome | 6.2.1.3 | ACSL4 or ACSL3 or SLC27A2 or ACSL1 or ACSL6 or ACSL5 | 11060359, 11356164 Closed in the default model.
MAR05183: Fatty Acid Activation (C15), Peroxisomal | ATP + CoA + pristanic acid => AMP + PPi + Pristanoyl Coenzyme A | peroxisome | - | SLC27A2 | 11591435, 10198260
MAR01600: Peroxisomal Lumped Long Chain Fatty Acid Oxidation | 3 CoA + 3 H2O + 3 NAD+ + 2 O2 + Pristanoyl Coenzyme A => acetyl-CoA + 5 H+ + 2 H2O2 + 3 NADH + 2 propanoyl-CoA + 4,8-Dimethylnonanoyl Coenzyme A | peroxisome | 3.1.4.17 | ACAA1 and ACOX3 and EHHADH and HSD17B4 | 11591435, 12814641, 15599942, 1679347, 7487879, 8188243
MAR00139: Carnitine Dimethyl Nonanoyl Transferase, Revsible, Peroxisomal | L-carnitine + 4,8-Dimethylnonanoyl Coenzyme A <=> CoA + 4,8-dimethylnonanoylcarnitine | peroxisome | 2.3.1.7 | CROT or CRAT | 15464416, 7829107
MAR01674: Peroxisomal Acyl Coenzyme A Thioesterase | H2O + Pristanoyl Coenzyme A => CoA + H+ + pristanic acid | peroxisome | - | ACOT2 | 10944470
MAR05184: Fatty Acid Beta Oxidation (C15Br->C13Br), Peroxisomal | CoA + H2O + NAD+ + O2 + Pristanoyl Coenzyme A => 4,8,12-trimethyltridecanoyl-CoA + H+ + H2O2 + NADH + propanoyl-CoA | peroxisome | - | ACAA1 and ACOX3 and EHHADH and HSD17B4 | 11591435
MAR05108: Fatty Acid Beta Oxidation (C13Br->C11Br), Peroxisomal | 4,8,12-trimethyltridecanoyl-CoA + CoA + H2O + NAD+ + O2 => acetyl-CoA + H+ + H2O2 + NADH + 2,6,10-Trimethyl Undecanoyl Coenzyme A | peroxisome | - | ACAA1 and ACOX3 and EHHADH and HSD17B4 | 11591435
MAR05028: Fatty Acid Beta Oxidation (C11Br->C9Br), Peroxisomal | CoA + H2O + NAD+ + O2 + 2,6,10-Trimethyl Undecanoyl Coenzyme A => H+ + H2O2 + NADH + propanoyl-CoA + 4,8-Dimethylnonanoyl Coenzyme A | peroxisome | - | ACAA1 and ACOX3 and EHHADH and HSD17B4 | 11591435
MAR03399: RE3110R | (6Z,9Z,12Z,15Z)-octadecatetraenoyl-CoA + H+ + malonyl-CoA => CO2 + CoA + 3-keto-eicosa-8,11,14,17-all-cis-tetraenoyl-CoA | endoplasmic reticulum | 3.3.2.9 | ELOVL5 or ELOVL1 or ELOVL6 or ELOVL2 | 10970790
MAR03401: RE3112R | H+ + NADPH + 3-keto-eicosa-8,11,14,17-all-cis-tetraenoyl-CoA <=> NADP+ + 3(S)-hydroxy-all-cis-8,11,14,17-eicosatetraenoyl-CoA | endoplasmic reticulum | 3.1.3.59 | ELOVL1 | 10970790
MAR03402: RE3113R | 3(S)-hydroxy-all-cis-8,11,14,17-eicosatetraenoyl-CoA <=> H2O + eicosa-(2E,8Z,11Z,14Z,17Z)-pentaenoyl-CoA | endoplasmic reticulum | - | ELOVL1 | 10970790
MAR03395: RE3106R | H+ + NADPH + eicosa-(2E,8Z,11Z,14Z,17Z)-pentaenoyl-CoA <=> (8Z,11Z,14Z,17Z)-eicosatetraenoyl-CoA + NADP+ | endoplasmic reticulum | - | ELOVL1 | 10970790
MAR03500: RE3170R | (8Z,11Z,14Z,17Z)-eicosatetraenoyl-CoA + H+ + malonyl-CoA => CO2 + CoA + 3-oxo-docosa-10,13,16,19-all-cis-tetraenoyl-CoA | endoplasmic reticulum | - | ELOVL5 or ELOVL1 or ELOVL6 or ELOVL2 | 10970790
MAR03502: RE3171R | H+ + NADPH + 3-oxo-docosa-10,13,16,19-all-cis-tetraenoyl-CoA <=> NADP+ + 3(S)-hydroxy-docosa-10,13,16,19-all-cis-tetraenoyl-CoA | endoplasmic reticulum | 6.2.1.3 | ELOVL1 | 10970790
MAR03504: RE3172R | 3(S)-hydroxy-docosa-10,13,16,19-all-cis-tetraenoyl-CoA <=> H2O + trans,cis,cis,cis,cis-2,10,13,16,19-docosapentaenoyl-CoA | endoplasmic reticulum | - | ELOVL1 | 10970790
MAR03499: RE3169R | H+ + NADPH + trans,cis,cis,cis,cis-2,10,13,16,19-docosapentaenoyl-CoA <=> 10,13,16,19-docosatetraenoyl-CoA + NADP+ | endoplasmic reticulum | 1.1.1.35 | ELOVL1 | 10970790
MAR03516: RE3174R | 10,13,16,19-docosatetraenoyl-CoA + H+ + malonyl-CoA => CO2 + CoA + 3-oxo-tetracosa-12,15,18,21-all-cis-tetraenoyl-CoA | endoplasmic reticulum | - | ELOVL5 or ELOVL1 or ELOVL6 or ELOVL2 | 10970790
MAR03518: RE3175R | H+ + NADPH + 3-oxo-tetracosa-12,15,18,21-all-cis-tetraenoyl-CoA <=> NADP+ + 3(S)-hydroxy-tetracosa-12,15,18,21-all-cis-tetraenoyl-CoA | endoplasmic reticulum | - | ELOVL1 | 10970790
MAR03535: RE3176R | 3(S)-hydroxy-tetracosa-12,15,18,21-all-cis-tetraenoyl-CoA <=> H2O + trans,cis,cis,cis,cis-2,12,15,18,21-tetracosapentaenoyl-CoA | endoplasmic reticulum | - | ELOVL1 | 10970790